One subsystem of AGORA2 Campylobacter jejuni subsp jejuni LMG 9081, a genome-scale metabolic model of Campylobacter jejuni subsp jejuni LMG 9081, version 2.01: 11 reactions and 2 genes.

reaction | equation | compartment | EC | gene rule | PMID
adenosylcobinamide amidohydrolase | adenosyl-cobyric acid + 1-Aminopropan-2-ol ⇌ Adenosyl cobinamide + H2O | cytosol | 3.5.1.90 | WP_002885258.1 | -
Adenosyl cobinamide kinase | Adenosyl cobinamide + ATP → Adenosyl cobinamide phosphate + ADP + H+ | cytosol | 2.7.1.156 | - | -
Adenosyl cobinamide phosphate guanyltransferase | Adenosyl cobinamide phosphate + GTP + H+ → Adenosine-GDP-cobinamide + Diphosphate | cytosol | 2.7.1.156 | - | -
Adenosylcobalamin 5-phosphate synthase | Adenosine-GDP-cobinamide + N1-(alpha-D-ribosyl)-5,6-dimethylbenzimidazole → Adenosylcobalamin + GMP + H+ | cytosol | 3.1.3.73 | - | -
Cobinamide adenyltransferase | ATP + Cobinamide + H+ ⇌ Adenosyl cobinamide + triphosphate(5-) | cytosol | 2.5.1.17 | - | -
Oxygen Independent coproporphyrinogen-III oxidase | 2 S-Adenosyl-L-methionine + Coproporphyrinogen III → 2 CO2 + 2 5-Deoxyadenosine + 2 L-methionine + Protoporphyrinogen IX | cytosol | 1.3.99.22 | CJE139_RS02670 | -
protoporphyrinogen oxidase (anaerobic) | 3 Fumarate + Protoporphyrinogen IX → Protoporphyrin + 3 Succinate | cytosol | 1.3.3.4 | - | -
alpha-ribazole 5-phosphate phosphatase | N1-(5-Phospho-alpha-D-ribosyl)-5,6-dimethylbenzimidazole + H2O → phosphate + N1-(alpha-D-ribosyl)-5,6-dimethylbenzimidazole | cytosol | 3.1.3.- | - | -
uroporphyrinogen methyltransferase | 2 S-Adenosyl-L-methionine + Uroporphyrinogen III → 2 S-Adenosyl-L-homocysteine + dihydrosirohydrochlorin + H+ | cytosol | 2.1.1.107 | - | -
sirohydrochlorin dehydrogenase (NAD) | dihydrosirohydrochlorin + NAD+ → H+ + NADH + sirohydrochlorin | cytosol | 1.3.1.76, 2.1.1.107 | - | -
sirohydrochlorin ferrochelatase | Fe2+ + sirohydrochlorin → 3 H+ + Siroheme | cytosol | 2.1.1.107, 1.3.1.76, 4.99.1.4 | - | -

Subsystem: Vitamin B12 metabolism